The Consensus Genome-Scale Metabolic Model of Yeast (hongzhonglu/digital_cell_course): Sulfur metabolism
Organism: Saccharomyces cerevisiae S288C
13 reactions and 12 genes.

reaction | equation | compartment | EC | gene rule | PMID
thiosulfate:cyanide sulfurtranserase | hydrogen cyanide + thiosulfate <=> 2 H+ + sulphite + thiocyanate | mitochondrion | 2.8.1.1, 2.8.1.- | TUM1 or RDL1 or RDL2 | -
hypotaurine:NAD+ oxidoreductase | H2O + NAD + hypotaurine => H+ + NADH + taurine | cytoplasm | 1.8.1.3 | - | -
FMNH2-dependent alkanesulfonate monooxygenase | FMNH2 + oxygen + 2-hydroxyethane-1-sulfonate => FMN + glycolaldehyde + 2 H+ + H2O + sulphite | cytoplasm | 1.14.14.5 | - | -
sulfite reductase (NADPH2) | 4 H+ + 3 NADPH + sulphite => 3 H2O + hydrogen sulfide + 3 NADP(+) | cytoplasm | 1.8.1.2 | MET10 and MET5 | -
Hydrogen sulfide oxidation | hydrogen sulfide + 2 oxygen => H+ + sulphate | cytoplasm | - | - | -
sulfate adenylyltransferase (ADP) | ADP + H+ + sulphate => 5'-adenylyl sulfate + phosphate | cytoplasm | 2.7.7.5, 2.7.7.53 | APA1 | 2556364
adenylyl-sulfate kinase | 5'-adenylyl sulfate + ATP => 3'-phospho-5'-adenylyl sulfate + ADP + H+ | cytoplasm | 2.7.1.25 | MET14 | 1654509
phosphoadenylyl-sulfate reductase (thioredoxin) | 3'-phospho-5'-adenylyl sulfate + TRX1 => adenosine 3',5'-bismonophosphate + H+ + sulphite + TRX1 disulphide | cytoplasm | 1.8.4.8 | (TRX2 and MET16) or (TRX1 and MET16) | 2203779
3',5'-bisphosphate nucleotidase | adenosine 3',5'-bismonophosphate + H2O => AMP + phosphate | cytoplasm | 3.1.3.7 | MET22 | 7809627
3-mercaptopyruvate sulfurtransferase | TRX1 + 3-mercaptopyruvate <=> hydrogen sulfide + pyruvate + TRX1 disulphide | cytoplasm | 2.8.1.2 | TUM1 | -
trithionate thiosulfohydrolase | H2O + trithionate <=> sulphate + thiosulfate | cytoplasm | 3.12.1.1 | - | -
L-cysteine hydrogen-sulfide-lyase (deaminating; pyruvate-forming) | H2O + L-cysteine <=> ammonium + pyruvate + hydrogen sulfide | mitochondrion | 4.4.1.28 | IRC7 | -
L-cysteine:2-oxoglutarate aminotransferase | 2-oxoglutarate + L-cysteine <=> L-glutamate + 3-mercaptopyruvate | cytoplasm | 2.6.1.1 | - | -